AC (cumbof/muODE): 4-hydroxyacetophenone degradation
Organism: an organism or community that the file does not name
4 reactions and 1 gene.

- H2O + NAD + 4-Hydroxymuconic semialdehyde -> 2 H+ + NADH + Maleylacetate in the cytosol. 4-Hydroxymuconic-semialdehyde:NAD+ oxidoreductase (EC 1.2.1.61), encoded by CP102254_1_1809.
- H+ + NADH + Maleylacetate -> NAD + 3-Oxoadipate in the cytosol. 3-oxoadipate:NAD+ oxidoreductase (EC 1.3.1.32), encoded by CP102254_1_1809.
- H+ + NADPH + Maleylacetate -> NADP + 3-Oxoadipate in the cytosol. 3-oxoadipate:NADP+ oxidoreductase (EC 1.3.1.32), encoded by CP102254_1_1809.
- H+ + NADH + 5-Methylmaleylacetate -> NAD + 2-Methyl-3-oxoadipate in the cytosol. maleylacetate reductase (EC 1.3.1.32), encoded by CP102254_1_1809.